EMBL GEMs Collinsella tanakaei YIT 12063: Fatty Acid Metabolism
Organism: Collinsella tanakaei YIT 12063
4 reactions.
The model file names no subsystems; reactions are grouped by the subsystem or pathway that their identifiers have in BiGG, VMH, KEGG or MetaCyc, so a group may be only a fragment of its pathway.

- ATP + 7 CoA + 6 FAD + 6 H2O + 6 NAD+ + Tetradecanoate (n-C14:0) → 7 Acetyl-CoA + AMP + 6 FADH2 + 6 H+ + 6 NADH + Diphosphate in the cytosol. Fatty acid oxidation (tetradecanoate), no gene assigned.
- ATP + 9 CoA + 7 FAD + 8 H2O + 8 NAD+ + Octadecenoate (n-C18:1) → 9 Acetyl-CoA + AMP + 7 FADH2 + 8 H+ + 8 NADH + Diphosphate in the cytosol. FAO10, no gene assigned.
- ATP + 8 CoA + 7 FAD + 7 H2O + Hexadecanoate (n-C16:0) + 7 NAD+ → 8 Acetyl-CoA + AMP + 7 FADH2 + 7 H+ + 7 NADH + Diphosphate in the cytosol. Fatty acid oxidation (n-C16:0), no gene assigned.
- ATP + 9 CoA + 8 FAD + 8 H2O + 8 NAD+ + Octadecanoate (n-C18:0) → 9 Acetyl-CoA + AMP + 8 FADH2 + 8 H+ + 8 NADH + Diphosphate in the cytosol. Fatty acid oxidation (octadecanoate), no gene assigned.